Glycolysis / Gluconeogenesis in Negativicoccus succinicivorans
Subsystem of 620903.0 (lanl/friendlyNets), a genome-scale metabolic model of Negativicoccus succinicivorans. It holds 9 reactions and 9 genes.
The model file names no subsystems; reactions are grouped by the subsystem or pathway that their identifiers have in BiGG, VMH, KEGG or MetaCyc, so a group may be only a fragment of its pathway.

1. ATP:pyruvate 2-O-phosphotransferase (rxn00148_c0), EC 2.7.1.40
   ATP + Pyruvate -> ADP + Phosphoenolpyruvate + H+  (cytosol)
   Genes: MBB6478344.1

2. 2-phospho-D-glycerate hydro-lyase (phosphoenolpyruvate-forming) (rxn00459_c0), EC 4.2.1.11
   2-Phospho-D-glycerate <-> H2O + Phosphoenolpyruvate  (cytosol)
   Genes: MBB6478291.1

3. D-Glyceraldehyde-3-phosphate:NAD+ oxidoreductase(phosphorylating) (rxn00781_c0), EC 1.2.1.12, 1.2.1.59
   Glyceraldehyde3-phosphate + NAD + Phosphate <-> 1,3-Bisphospho-D-glycerate + NADH + H+  (cytosol)
   Genes: MBB6478295.1

4. ATP:3-phospho-D-glycerate 1-phosphotransferase (rxn01100_c0), EC 2.7.2.3
   3-Phosphoglycerate + ATP <-> ADP + 1,3-Bisphospho-D-glycerate  (cytosol)
   Genes: MBB6478294.1

5. Acetaldehyde:NAD+ oxidoreductase (rxn00506_c0), EC 1.2.1.3, 1.2.1.5
   Acetaldehyde + H2O + NAD -> NADH + Acetate + 2 H+  (cytosol)
   Genes: MBB6477702.1

6. Acetaldehyde:NADP+ oxidoreductase (rxn00507_c0), EC 1.2.1.3, 1.2.1.4, 1.2.1.5
   H2O + NADP + Acetaldehyde <-> NADPH + Acetate + 2 H+  (cytosol)
   Genes: MBB6477894.1

7. D-glyceraldehyde-3-phosphate aldose-ketose-isomerase (rxn00747_c0), EC 5.3.1.1
   Glyceraldehyde3-phosphate <-> Glycerone-phosphate  (cytosol)
   Genes: MBB6478293.1

8. 2-Phospho-D-glycerate 2,3-phosphomutase (rxn01106_c0), EC 5.4.2.1, 5.4.2.11, 5.4.2.12
   2-Phospho-D-glycerate <-> 3-Phosphoglycerate  (cytosol)
   Genes: MBB6477606.1 or MBB6478292.1

9. alpha-D-Glucose 1-phosphate 1,6-phosphomutase (rxn00704_c0), EC 5.4.2.2, 5.4.2.5
   Glucose-1-phosphate -> D-glucose-6-phosphate  (cytosol)

Genes: MBB6478344.1, MBB6478295.1, MBB6477702.1, MBB6478293.1, MBB6478294.1, MBB6477606.1, MBB6478292.1, MBB6478291.1, MBB6477894.1